Benzoate degradation in Staphylococcus aureus (strain Mu3 / ATCC 700698)
Subsystem of Path2Models BMID000000141219, a genome-scale metabolic model of Staphylococcus aureus (strain Mu3 / ATCC 700698). It holds 6 reactions and 7 genes.
The model assigns no subsystems; reactions are grouped by the KEGG pathway of their KEGG reaction, so a group may be only a fragment of its pathway. Arrows are two-way because the pipeline did not curate directions.

reaction | equation | compartment | EC | gene rule | PMID
Acetyl-CoA:acetyl-CoA C-acetyltransferase | CoA + acetoacetyl-CoA(4-) <=> 2 acetyl-CoA(4-) | intracellular | 2.3.1.16, 2.3.1.9 | SAHV_0351 or SAHV_0574 | -
R05586 | CoA + 3-oxopimeloyl-CoA(5-) <=> acetyl-CoA(4-) + glutaryl-CoA(5-) | intracellular | 2.3.1.- | SAHV_2539 | -
Succinyl-CoA:acetyl-CoA C-acyltransferase | CoA + 3-oxoadipyl-CoA(5-) <=> acetyl-CoA(4-) + succinyl-CoA(5-) | intracellular | 2.3.1.-, 2.3.1.16, 2.3.1.174 | SAHV_0230 | -
acetaldehyde:NAD+ oxidoreductase (CoA-acetylating) | H(+) + NADH(2-) + acetyl-CoA(4-) <=> CoA + acetaldehyde + NAD(+) | intracellular | 1.2.1.10 | SAHV_0147 | -
(S)-3-Hydroxybutanoyl-CoA:NADP+ oxidoreductase | H(+) + acetoacetyl-CoA(4-) + NADPH <=> (S)-3-hydroxybutanoyl-CoA(4-) + NADP(+) | intracellular | 1.1.1.157, 1.1.1.35 | SAHV_0231 | -
R03966 | (3E)-2-oxohex-3-enedioate <=> (3E)-2-oxohex-3-enedioate | intracellular | 5.3.2.-, 5.3.2.6 | SAHV_1351 | -

Genes: SAHV_0351, SAHV_0574, SAHV_2539, SAHV_0230, SAHV_1351, SAHV_0147, SAHV_0231